SRR9275262.asm1 (Gibbons-Lab/2021_microbiome_course_data): Xenobiotic tolerance
Organism: an organism or community that the file does not name
11 reactions and 4 genes.
The model file names no subsystems; reactions are grouped by the subsystem or pathway that their identifiers have in BiGG, VMH, KEGG or MetaCyc, so a group may be only a fragment of its pathway.

1. TNT nitroreductase 4 Hydroxylamino 2 6 dinitrotoluene
   H+ + 2 NADPH + 2 4 6 Trinitrotoluene -> 4 Hydroxylamino 2 6 dinitrotoluene + H2O + 2 NADP+  (cytosol)
   Genes: k141_143_284

2. 2 4 6 dinitrotoluene meisenheimer dihydrideTNT derived hydroxylamines condensation
   4 Hydroxylamino 2 6 dinitrotoluene + 2 4 6 trinitrotoluene Meisenheimer dihydride complex -> N N bis 3 5 dinitrotolyl amine + H2O + Nitrite  (cytosol)
   Genes: none (spontaneous)

3. N N bis 3 5 dinitrotolyl  amine extrusion pump
   N N bis 3 5 dinitrotolyl amine [cytosol] + H+ [periplasm] -> N N bis 3 5 dinitrotolyl amine [extracellular space] + H+ [cytosol]
   Genes: k141_100_12 and k141_133_52 and k141_145_15

4. TNT nitroreductase 4 Hydroxylamino 2 6 dinitrotoluene
   H+ + 2 NADH + 2 4 6 Trinitrotoluene -> 4 Hydroxylamino 2 6 dinitrotoluene + H2O + 2 NAD+  (cytosol)
   Genes: k141_143_284

5. TNT nitroreductase 2 Hydroxylamino 4 6 dinitrotoluene
   H+ + 2 NADPH + 2 4 6 Trinitrotoluene -> 2 Hydroxylamino 4 6 dinitrotoluene + H2O + 2 NADP+  (cytosol)
   Genes: k141_143_284

6. 2 4 6 dinitrotoluene meisenheimer dihydrideTNT derived hydroxylamines condensation
   2 Hydroxylamino 4 6 dinitrotoluene + 2 4 6 trinitrotoluene Meisenheimer dihydride complex -> N 2 methyl 3 5 dinitrophenyl 4 methyl 3 5 dinitroaniline + H2O + Nitrite  (cytosol)
   Genes: none (spontaneous)

7. N  2 methyl 3 5 dinitrophenyl  4 methyl 3 5 dinitroaniline extrusion pump
   N 2 methyl 3 5 dinitrophenyl 4 methyl 3 5 dinitroaniline [cytosol] + H+ [periplasm] -> N 2 methyl 3 5 dinitrophenyl 4 methyl 3 5 dinitroaniline [extracellular space] + H+ [cytosol]
   Genes: k141_100_12 and k141_133_52 and k141_145_15

8. TNT nitroreductase 2 Hydroxylamino 4 6 dinitrotoluene
   H+ + 2 NADH + 2 4 6 Trinitrotoluene -> 2 Hydroxylamino 4 6 dinitrotoluene + H2O + 2 NAD+  (cytosol)
   Genes: k141_143_284

9. TNT nitroreductase Meisenheimer monohydride complex forming
   H+ + NADPH + 2 2 4 6 Trinitrotoluene -> NADP+ + 2 2 4 6 Trinitrotoluene Meisenheimer monohydride complex  (cytosol)

10. TNT nitroreductase Meisenheimer dihydride complex forming
   H+ + NADPH + 2 2 4 6 Trinitrotoluene Meisenheimer monohydride complex -> NADP+ + 2 2 4 6 trinitrotoluene Meisenheimer dihydride complex  (cytosol)

11. 2 4 6 trinitrotoluene extrusion pump
   H+ [periplasm] + 2 4 6 Trinitrotoluene [cytosol] -> H+ [cytosol] + 2 4 6 Trinitrotoluene [extracellular space]
   Genes: k141_100_12 and k141_133_52 and k141_145_15